ATP-driven transport in an organism or community that the file does not name
Subsystem of LC1_DRAFT (liandut/iAL1080_ModelQCer), a genome-scale metabolic model of an organism or community that the file does not name. It holds 11 reactions and 11 genes.
The model file names no subsystems; reactions are grouped by the subsystem or pathway that their identifiers have in BiGG, VMH, KEGG or MetaCyc, so a group may be only a fragment of its pathway.

1. L-arginine transport via ABC system (ARGabc), EC 3.6.3.21
   L-Arginine [extracellular space] + ATP [cytosol] + H2O [cytosol] => ADP [cytosol] + L-Arginine [cytosol] + H+ [cytosol] + Phosphate [cytosol]
   Genes: EHJ91186_1 or EHJ94273_1 or EHJ94931_1 or (EHJ91186_1 and EHJ94674_1)

2. L-asparagine transport via ABC system (ASNabc)
   L-Asparagine [extracellular space] + ATP [cytosol] + H2O [cytosol] => ADP [cytosol] + L-Asparagine [cytosol] + H+ [cytosol] + Phosphate [cytosol]
   Genes: EHJ91186_1 or EHJ94273_1 or EHJ94931_1

3. Glycine transport via ABC system (GLYabc)
   ATP [cytosol] + Glycine [extracellular space] + H2O [cytosol] => ADP [cytosol] + Glycine [cytosol] + H+ [cytosol] + Phosphate [cytosol]
   Genes: EHJ91186_1 or EHJ94273_1 or EHJ94931_1

4. L-lysine transport via ABC system (LYSabc), EC 3.6.3.21
   ATP [cytosol] + H2O [cytosol] + L-Lysine [extracellular space] => ADP [cytosol] + H+ [cytosol] + L-Lysine [cytosol] + Phosphate [cytosol]
   Genes: EHJ91186_1 or EHJ94273_1 or EHJ94931_1

5. NAabc
   ATP [cytosol] + H2O [cytosol] + Sodium [extracellular space] => ADP [cytosol] + H+ [cytosol] + Sodium [cytosol] + Phosphate [cytosol]
   Genes: EHJ93254_1

6. NO3abc
   ATP [cytosol] + H2O [cytosol] + Nitrate [extracellular space] => ADP [cytosol] + H+ [cytosol] + Nitrate [cytosol] + Phosphate [cytosol]
   Genes: EHJ94468_1 and EHJ94470_1

7. PHEabc
   ATP [cytosol] + H2O [cytosol] + L-Phenylalanine [extracellular space] => ADP [cytosol] + H+ [cytosol] + L-Phenylalanine [cytosol] + Phosphate [cytosol]
   Genes: EHJ91186_1 or EHJ94273_1 or EHJ94931_1

8. L-serine transport via ABC system (SERabc)
   ATP [cytosol] + H2O [cytosol] + L-Serine [extracellular space] => ADP [cytosol] + H+ [cytosol] + Phosphate [cytosol] + L-Serine [cytosol]
   Genes: EHJ91186_1 or EHJ94273_1 or EHJ94931_1

9. L-threonine transport via ABC system (THRabc)
   ATP [cytosol] + H2O [cytosol] + L-Threonine [extracellular space] => ADP [cytosol] + H+ [cytosol] + Phosphate [cytosol] + L-Threonine [cytosol]
   Genes: EHJ91186_1 or EHJ94273_1 or EHJ94931_1 or (EHJ91144_1 and EHJ91457_1 and EHJ91459_1 and EHJ91460_1)

10. TRPabc
   ATP [cytosol] + H2O [cytosol] + L-Tryptophan [extracellular space] => ADP [cytosol] + H+ [cytosol] + Phosphate [cytosol] + L-Tryptophan [cytosol]
   Genes: EHJ91186_1 or EHJ94273_1 or EHJ94931_1

11. TYRabc
   ATP [cytosol] + H2O [cytosol] + L-Tyrosine [extracellular space] => ADP [cytosol] + H+ [cytosol] + Phosphate [cytosol] + L-Tyrosine [cytosol]
   Genes: EHJ91186_1 or EHJ94273_1 or EHJ94931_1